D-galactose degradation I (Leloir pathway) in an organism or community that the file does not name
Subsystem of myb71 (jotech/gapseq), a genome-scale metabolic model of an organism or community that the file does not name. It holds 8 reactions and 3 genes.

reaction | equation | compartment | EC | gene rule | PMID
UDPglucose 4-epimerase | UDP-glucose ⇌ UDP-galactose | cytosol | 5.1.3.2 | MYb71_1_1366 or MYb71_2_1960 | -
UDP-N-acetyl-D-glucosamine 4-epimerase | UDP-N-acetylglucosamine ⇌ UDP-N-acetyl-D-galactosamine | cytosol | 5.1.3.7 | MYb71_1_1366 or MYb71_2_1960 | -
alpha-D-Glucose 1-phosphate 1,6-phosphomutase | Glucose-1-phosphate ⇌ D-glucose-6-phosphate | cytosol | 5.4.2.2 | MYb71_1_62 | -
D-Ribose 1,5-phosphomutase | Ribose 1-phosphate ⇌ ribose-5-phosphate | cytosol | 5.4.2.2 | MYb71_1_62 | -
dTDPglucose 4-epimerase | dTDPglucose ⇌ dTDP-galactose | cytosol | 5.1.3.2 | MYb71_1_1366 or MYb71_2_1960 | -
alpha-D-Hexose 1-phosphate 1,6-phosphomutase | alpha-D-Hexose 1-phosphate ⇌ alpha-D-Hexose 6-phosphate | cytosol | 5.4.2.2 | MYb71_1_62 | -
alpha-D-glucose 1,6-phosphomutase | Glucose-1-phosphate ⇌ beta-D-Glucose 6-phosphate | cytosol | 5.4.2.2 | MYb71_1_62 | -
D-Ribose 1,5-phosphomutase | Ribose 1-phosphate ⇌ alpha-D-Ribose 5-phosphate | cytosol | 5.4.2.2 | MYb71_1_62 | -

Genes: MYb71_1_1366, MYb71_2_1960, MYb71_1_62